4-amino-2-methyl-5-diphosphomethylpyrimidine biosynthesis II in an organism or community that the file does not name
Subsystem of C_acetobutylicum (DriesClose/Validation-PaRMMoSaHN), a genome-scale metabolic model of an organism or community that the file does not name. It holds 4 reactions and 1 gene.

1. ATP:pyridoxal 5'-phosphotransferase (rxn00124_c0), EC 2.7.1.35
   ATP + Pyridoxal -> H+ + ADP + Pyridoxal phosphate  (cytosol)
   Genes: BCPNCO_15800
   KEGG R00174; MetaNetX MNXR103361

2. ATP:pyridoxine 5'-phosphotransferase (rxn01396_c0), EC 2.7.1.35
   ATP + Pyridoxol -> H+ + ADP + Pyridoxine phosphate  (cytosol)
   Genes: BCPNCO_15800
   KEGG R01909; MetaNetX MNXR103362

3. ATP:pyridoxal 5'-phosphotransferase (rxn01807_c0), EC 2.7.1.35
   ATP + PM -> H+ + ADP + Pyridoxamine phosphate  (cytosol)
   Genes: BCPNCO_15800
   KEGG R02493; MetaNetX MNXR103357

4. ATP:4-amino-2-methyl-5-phosphomethylpyrimidine phosphotransferase (rxn03108_c0), EC 2.7.4.7
   H+ + ATP + 4-Amino-5-phosphomethyl-2-methylpyrimidine <-> ADP + 4-Amino-2-methyl-5-diphosphomethylpyrimidine  (cytosol)
   Genes: BCPNCO_15800
   KEGG R04509; MetaNetX MNXR103045